Starch and sucrose metabolism - Candidatus Nanosynbacter sp. HMT-352
KEGG pathway nanh00500
Organism: Candidatus Nanosynbacter sp. HMT-352 (Prokaryotes > Bacteria > Bacteria incertae sedis > Nanosynbacter)
Genes are placed on KEGG's reference pathway by orthology. The organism may not use every step.
Only part of this genome's gene assignments is listed here.
Class: Metabolism > Carbohydrate metabolism

[Reactions]
* 1,3-beta-D-Glucan => D-Glucose. 1,3-beta-D-Glucan + H2O <=> D-Glucose + 1,3-beta-D-Glucan (R00308, EC 3.2.1.58). Catalysed by glucan 1,3-beta-glucosidase: LR957_03015.
